SRR9220383.asm1 (Gibbons-Lab/2021_microbiome_course_data): Fatty acid activation
Organism: an organism or community that the file does not name
7 reactions and 6 genes.
The model file names no subsystems; reactions are grouped by the subsystem or pathway that their identifiers have in BiGG, VMH, KEGG or MetaCyc, so a group may be only a fragment of its pathway.

1. Fatty acid  CoA ligase  hexadecanoate, EC 6.2.1.3
   ATP + CoA + Hexadecanoate (n-C16:0) → AMP + Palmitoyl-CoA (n-C16:0CoA) + Diphosphate  (cytosol)
   Genes: k141_12_183 or k141_12_244 or k141_12_69 or k141_20_33 or k141_3_4

2. Fatty acid  CoA ligase  hexadecenoate
   ATP + CoA + Hexadecenoate (n-C16:1) → AMP + Hexadecenoyl-CoA (n-C16:1CoA) + Diphosphate  (cytosol)
   Genes: k141_12_183 or k141_12_244 or k141_12_69 or k141_20_33 or k141_3_4

3. Fatty acid  CoA ligase  octadecanoate, EC 6.2.1.3
   ATP + CoA + Octadecanoate (n-C18:0) → AMP + Diphosphate + Stearoyl-CoA (n-C18:0CoA)  (cytosol)
   Genes: k141_12_183 or k141_12_244 or k141_12_69 or k141_20_33 or k141_3_4

4. Fatty acid  CoA ligase  octadecenoate
   ATP + CoA + Octadecenoate (n-C18:1) → AMP + Octadecenoyl-CoA (n-C18:1CoA) + Diphosphate  (cytosol)
   Genes: k141_12_183 or k141_12_244 or k141_12_69 or k141_15_259 or k141_20_33 or k141_3_4

5. Fatty-acid--CoA ligase
   ATP + CoA + Vaccenic acid → AMP + Diphosphate + Vaccenyl coenzyme A  (cytosol)
   Genes: k141_12_183 or k141_3_4

6. Linoleic acid:CoA ligase (AMP-forming), EC 6.2.1.3
   ATP + CoA + Linoleic acid (all cis C18:2) n-6 → AMP + Linoleic coenzyme A + Diphosphate  (cytosol)
   Genes: k141_12_183 or k141_12_244 or k141_12_69 or k141_20_33 or k141_3_4

7. Fatty-acid--CoA ligase (octanoate), EC 6.2.1.3
   ATP + CoA + Octanoate (n-C8:0) → AMP + Octanoyl-CoA (n-C8:0CoA) + Diphosphate  (cytosol)
   Genes: k141_12_183 or k141_12_244 or k141_12_69 or k141_20_33 or k141_3_4